One subsystem of Path2Models BMID000000142731, a genome-scale metabolic model of Helicobacter pylori (strain India7): 18 reactions and 14 genes.
The model assigns no subsystems; reactions are grouped by the KEGG pathway of their KEGG reaction, so a group may be only a fragment of its pathway. Arrows are two-way because the pipeline did not curate directions.

1. D-fructose-1,6-bisphosphate D-glyceraldehyde-3-phosphate-lyase (glycerone-phosphate-forming), EC 4.1.2.13
   D-fructofuranose 1,6-bisphosphate(4-) <=> D-glyceraldehyde 3-phosphate + glycerone phosphate  (intracellular)
   Genes: HPIN_00855

2. 2-dehydro-3-deoxy-D-gluconate-6-phosphate D-glyceraldehyde-3-phosphate-lyase, EC 4.1.2.-, 4.1.2.14
   pyruvate + D-glyceraldehyde 3-phosphate <=> 2-dehydro-3-deoxy-6-phosphonato-D-gluconate(3-)  (intracellular)
   Genes: HPIN_05420

3. 6-Phospho-D-gluconate hydro-lyase(2-dehydro-3-deoxy-6-phospho-D-gluconate-forming), EC 4.2.1.12
   H2O + 2-dehydro-3-deoxy-6-phosphonato-D-gluconate(3-) <=> 6-phosphonatooxy-D-gluconate  (intracellular)
   Genes: HPIN_05425

4. 6-Phospho-D-glucono-1,5-lactone lactonohydrolase, EC 3.1.1.31
   H2O + 6-O-phosphono-D-glucono-1,5-lactone <=> H(+) + 6-phosphonatooxy-D-gluconate  (intracellular)
   Genes: HPIN_05435

5. Sedoheptulose-7-phosphate:D-glyceraldehyde-3-phosphate glycolaldehyde transferase, EC 2.2.1.1
   sedoheptulose 7-phosphate(2-) + D-glyceraldehyde 3-phosphate <=> D-xylulose 5-phosphate(2-) + D-ribose 5-phosphate  (intracellular)
   Genes: HPIN_01650

6. ATP:D-ribose-5-phosphate diphosphotransferase, EC 2.7.6.1
   H(+) + AMP + 5-phosphoribosyl diphosphate <=> ATP + D-ribose 5-phosphate  (intracellular)
   Genes: HPIN_02925

7. D-Ribose 1,5-phosphomutase, EC 5.4.2.2, 5.4.2.7
   alpha-D-ribose 1-phosphate(2-) <=> D-ribose 5-phosphate  (intracellular)
   Genes: HPIN_05880 or HPIN_06730

8. D-ribose-5-phosphate aldose-ketose-isomerase, EC 5.3.1.20, 5.3.1.6
   D-ribulose 5-phosphate(2-) <=> D-ribose 5-phosphate  (intracellular)
   Genes: HPIN_04005

9. D-Ribulose-5-phosphate 3-epimerase, EC 5.1.3.1
   D-xylulose 5-phosphate(2-) <=> D-ribulose 5-phosphate(2-)  (intracellular)
   Genes: HPIN_07360

10. D-Fructose 6-phosphate:D-glyceraldehyde-3-phosphate glycolaldehyde transferase, EC 2.2.1.1
   D-xylulose 5-phosphate(2-) + D-erythrose 4-phosphate(2-) <=> D-glyceraldehyde 3-phosphate + beta-D-fructofuranose 6-phosphate(2-)  (intracellular)
   Genes: HPIN_01650

11. sedoheptulose-7-phosphate:D-glyceraldehyde-3-phosphate glyceronetransferase, EC 2.2.1.2
   D-erythrose 4-phosphate(2-) + beta-D-fructofuranose 6-phosphate(2-) <=> sedoheptulose 7-phosphate(2-) + D-glyceraldehyde 3-phosphate  (intracellular)
   Genes: HPIN_07635

12. D-Fructose-1,6-bisphosphate 1-phosphohydrolase, EC 3.1.3.11
   H2O + D-fructofuranose 1,6-bisphosphate(4-) <=> beta-D-fructofuranose 6-phosphate(2-) + phosphate  (intracellular)
   Genes: HPIN_07355

13. alpha-D-Glucose 6-phosphate ketol-isomerase, EC 5.3.1.9
   beta-D-fructofuranose 6-phosphate(2-) <=> alpha-D-glucose 6-phosphate(2-)  (intracellular)
   Genes: HPIN_05800

14. alpha-D-Glucose 6-phosphate ketol-isomerase, EC 5.1.3.15, 5.3.1.9
   alpha-D-glucose 6-phosphate(2-) <=> beta-D-glucose 6-phosphate(2-)  (intracellular)
   Genes: HPIN_05800

15. D-glucose-6-phosphate:NADP+ 1-oxidoreductase, EC 1.1.1.49
   H(+) + 6-O-phosphono-D-glucono-1,5-lactone + NADPH <=> NADP(+) + beta-D-glucose 6-phosphate(2-)  (intracellular)
   Genes: HPIN_05430

16. ATP:D-fructose-6-phosphate 1-phosphotransferase, EC 2.7.1.11
   H(+) + D-fructofuranose 1,6-bisphosphate(4-) + ADP <=> ATP + beta-D-fructofuranose 6-phosphate(2-)  (intracellular)
   Genes: HPIN_07355

17. ADP:D-fructose-6-phosphate 1-phosphotransferase, EC 2.7.1.146
   H(+) + AMP + D-fructofuranose 1,6-bisphosphate(4-) <=> ADP + beta-D-fructofuranose 6-phosphate(2-)  (intracellular)
   Genes: HPIN_07355

18. 2-deoxy-D-ribose 1-phosphate 1,5-phosphomutase, EC 5.4.2.7
   2-deoxy-alpha-D-ribose 1-phosphate(2-) <=> 2-deoxy-D-ribofuranose 5-phosphate(2-)  (intracellular)
   Genes: HPIN_05880

Genes: HPIN_00855, HPIN_07355, HPIN_05800, HPIN_05420, HPIN_05880, HPIN_02925, HPIN_06730, HPIN_01650, HPIN_04005, HPIN_07360, HPIN_05435, HPIN_05430, HPIN_05425, HPIN_07635

Subsystem: Pentose phosphate pathway